A KEGG organism pathway
Organism: Xanthomonas sp. GW (Prokaryotes > Bacteria > other Gammaproteobacteria > Xanthomonas)
Projected from a reference pathway through KEGG orthologs, so not all of it need apply to this organism.

Genes:
* HEP73_01470: transcription-repair coupling factor [K03723; EC 5.6.2.4]
* HEP73_03087: excinuclease ABC subunit UvrA [K03701]
* HEP73_03160: excinuclease ABC subunit UvrA [K03701]
* uvrB (HEP73_01734): excinuclease ABC subunit [K03702]
* HEP73_02597: excinuclease ABC subunit UvrC [K03703]
* HEP73_04276: DNA helicase II [K03657; EC 5.6.2.4]
* HEP73_04232: DNA polymerase I [K02335; EC 2.7.7.7]
* HEP73_01974: NAD-dependent DNA ligase LigA [K01972; EC 6.5.1.2]

Name of this pathway: Nucleotide excision repair - Xanthomonas sp. GW
KEGG pathway xag03420
Class: Genetic Information Processing > Replication and repair
